Path2Models BMID000000140532: Biosynthesis of vancomycin group antibiotics
Organism: Beijerinckia indica subsp. indica (strain ATCC 9039 / DSM 1715 / NCIB 8712)
1 reaction and 2 genes.
The model assigns no subsystems; reactions are grouped by the KEGG pathway of their KEGG reaction, so a group may be only a fragment of its pathway. Arrows are two-way because the pipeline did not curate directions.

- H2O + dTDP-4-dehydro-6-deoxy-alpha-D-glucose <-> dTDP-alpha-D-glucose in the intracellular. dTDPglucose 4,6-hydro-lyase (EC 4.2.1.46), encoded by Bind_0024 or Bind_3502.